soybeangeorge (diCenzo-Lab/011_2023_Soybean_FBA): purine nucleobases degradation I (anaerobic)
Organism: an organism or community that the file does not name
5 reactions and 14 genes.
The model file names no subsystems; reactions are grouped by the subsystem or pathway that their identifiers have in BiGG, VMH, KEGG or MetaCyc, so a group may be only a fragment of its pathway.

- NAD+ + FORMATE m -> NADH + CO2 in the mitochondrion. Formate:NAD+ oxidoreductase, encoded by GN7V-41395 or GN7V-41522 or GN7V-58060.
- FORMATE p + NAD+ -> NADH + CARBON-DIOXIDE p in the plastid. Formate:NAD+ oxidoreductase, encoded by GN7V-41395 or GN7V-41522 or GN7V-58060.
- NAD c + H2O + hypoxanthine -> H+ + NADH + xanthine in the cytosol. Xanthine:NAD+ oxidoreductase, encoded by GN7V-50741 or GN7V-55842.
- H+ + H2O + guanine -> ammonium + xanthine in the cytosol. Guanine aminohydrolase, encoded by GN7V-65038 or GN7V-65168 or GN7V-41305 or GN7V-41417 or GN7V-49011 or GN7V-60686 or GN7V-61657 or GN7V-62901.
- NAD c + H2O + xanthine -> H+ + NADH + URATE c in the cytosol. xanthine:NAD+ oxidoreductase, encoded by GN7V-50741 or GN7V-55842 or GN7V-65339.